One subsystem of AGORA2 Bacillus thuringiensis serovar thuringiensis str IS5056, a genome-scale metabolic model of Bacillus thuringiensis serovar thuringiensis str IS5056, version 2.01: 6 reactions and 10 genes.

- Menaquinol 8 + Phosphoadenosine phosphosulfate → 2 H+ + Menaquinone 8 + adenosine 3,5-bismonophosphate(4-) + Sulfite in the cytosol. Adenosine phosphosulfate reductase (Menaquinol) (EC 1.8.4.8), encoded by 1286404.3.1387_12.peg.
- 3 Oxidized ferredoxin + 3 H2O + Hydrogen sulfide ⇌ 3 Reduced ferredoxin + 2 H+ + Sulfite in the cytosol. Sulfite reductase (ferredoxin) (EC 1.8.7.1), encoded by H175_RS07155.
- 5 H+ + 3 NADPH + Sulfite → 3 H2O + Hydrogen sulfide + 3 NADP+ in the cytosol. sulfite reductase (NADPH2) (EC 1.8.1.2), encoded by 1286404.3.4888_15.peg.
- Reduced FMN + O2 + Taurine → Aminoacetaldehyde + FMN + H2O + H+ + Sulfite in the cytosol. FMN-dependent monooxygenase taurine, encoded by H175_RS30410 or H175_RS14800.
- H2O + Phosphoadenosine phosphosulfate + Reduced thioredoxin → AMP + 2 H+ + phosphate + Sulfite + Oxidized thioredoxin in the cytosol. AMP,sulfite:thioredoxin-disulfide oxidoreductase(adenosine-5-phosphosulfate-forming) (EC 1.8.4.10), encoded by H175_RS07140 and H175_RS07140.
- H+ + NADPH + Oxidized thioredoxin ⇌ NADP+ + Reduced thioredoxin in the cytosol. Thioredoxin reductase (EC 1.8.1.9), encoded by H175_RS24900 or H175_RS01915 or H175_RS07495 or H175_RS26160.

Subsystem: Sulfur metabolism